Citrate cycle (TCA cycle) in Scheffersomyces stipitis
Subsystem of Pichia stipitis (Fxe/biomodels), a genome-scale metabolic model of Scheffersomyces stipitis. It holds 17 reactions.

reaction | equation | compartment | EC | gene rule | PMID
r69: (S)-malate:NAD+ oxidoreductase | NAD+ + (S)-Malate <-> H+ + NADH + Oxaloacetate | mitochondria | - | - | -
r425: acetyl-CoA:oxaloacetate C-acetyltransferase (thioester-hydrolysing) | Acetyl-CoA + Oxaloacetate + H2O -> CoA + Citrate | mitochondria | - | - | -
r913: citrate hydroxymutase | Citrate <-> Isocitrate | mitochondria | - | - | -
r76: Isocitrate:NADP+ oxidoreductase | NAD+ + Isocitrate -> H+ + NADH + Oxalosuccinate | mitochondria | - | - | -
r77: oxalosuccinate carboxy-lyase (2-oxoglutarate-forming) | Oxalosuccinate -> CO2 + 2-Oxoglutarate | mitochondria | - | - | -
r178: oxoglutarate dehydrogenase (succinyl-transferring); | Thiamin diphosphate + 2-Oxoglutarate -> CO2 + 3-Carboxy-1-hydroxypropyl-ThPP | mitochondria | - | - | -
r179: 2-oxoglutarate dehydrogenase complex: oxoglutarate dehydrogenase | Enzyme N6-(lipoyl)lysine + 3-Carboxy-1-hydroxypropyl-ThPP -> Thiamin diphosphate + [Dihydrolipoyllysine-residue succinyltransferase] S-succinyldihydrolipoyllysine | mitochondria | - | - | -
r412: succinyl-CoA:enzyme N6-(dihydrolipoyl)lysine S-succinyltransferase | CoA + [Dihydrolipoyllysine-residue succinyltransferase] S-succinyldihydrolipoyllysine -> Enzyme N6-(dihydrolipoyl)lysine + Succinyl-CoA | mitochondria | - | - | -
r1045: Succinate:CoA ligase (GDP-forming) | CoA + GTP + Succinate <-> Orthophosphate + Succinyl-CoA + GDP | mitochondria | - | - | -
r75: Isocitrate:NADP+ oxidoreductase | NAD+ + Isocitrate -> NADH + H+ + Oxalosuccinate | cytosol | - | - | -
r74: oxalosuccinate carboxy-lyase (2-oxoglutarate-forming) | Oxalosuccinate -> CO2 + 2-Oxoglutarate | cytosol | - | - | -
r426: acetyl-CoA:oxaloacetate C-acetyltransferase (thioester-hydrolysing) | Acetyl-CoA + H2O + Oxaloacetate -> CoA + Citrate | peroxisome | - | - | -
r914: citrate hydroxymutase | Citrate <-> Isocitrate | peroxisome | - | - | -
r79: Isocitrate:NADP+ oxidoreductase | Isocitrate + NAD+ -> Oxalosuccinate + NADH + H+ | peroxisome | - | - | -
r78: oxalosuccinate carboxy-lyase (2-oxoglutarate-forming) | Oxalosuccinate -> CO2 + 2-Oxoglutarate | peroxisome | - | - | -
r906: (S)-malate hydro-lyase (fumarate-forming) | (S)-Malate <-> H2O + Fumarate | cytosol | - | - | -
r907: (S)-malate hydro-lyase (fumarate-forming) | (S)-Malate <-> H2O + Fumarate | mitochondria | - | - | -